# Cardiolipin Biosynthesis CL(14:0/18:1(11Z)/18:2(9Z,12Z)/20:1(11Z)) (SMP0096825, PW097848)

Organism: Drosophila melanogaster
Category: Metabolite Pathway / Metabolic

## Description
Cardiolipin (CL) is an important component of the inner mitochondrial membrane where it constitutes about 20% of the total lipid composition. It is essential for the optimal function of numerous enzymes that are involved in mitochondrial energy metabolism (Wikipedia). Cardiolipin biosynthesis occurs mainly in the mitochondria, but there also exists an alternative synthesis route for CDP-diacylglycerol that takes place in the endoplasmic reticulum. This second route may supplement this pathway. All membrane-localized enzymes are coloured dark green in the image. First, dihydroxyacetone phosphate (or glycerone phosphate) from glycolysis is used by the cytosolic enzyme glycerol-3-phosphate dehydrogenase [NAD(+)] to synthesize sn-glycerol 3-phosphate. Second, the mitochondrial outer membrane enzyme glycerol-3-phosphate acyltransferase esterifies an acyl-group to the sn-1 position of sn-glycerol 3-phosphate to form 1-acyl-sn-glycerol 3-phosphate (lysophosphatidic acid or LPA). Third, the enzyme 1-acyl-sn-glycerol-3-phosphate acyltransferase converts LPA into phosphatidic acid (PA or 1,2-diacyl-sn-glycerol 3-phosphate) by esterifying an acyl-group to the sn-2 position of the glycerol backbone. PA is then transferred to the inner mitochondrial membrane to continue cardiolipin synthesis. Fourth, magnesium-dependent phosphatidate cytidylyltransferase catalyzes the conversion of PA into CDP-diacylglycerol. Fifth, CDP-diacylglycerol--glycerol-3-phosphate 3-phosphatidyltransferase synthesizes phosphatidylglycerophosphate (PGP). Sixth, phosphatidylglycerophosphatase and protein-tyrosine phosphatase dephosphorylates PGP to form phosphatidylglycerol (PG). Last, cardiolipin synthase catalyzes the synthesis of cardiolipin by transferring a phosphatidyl group from a second CDP-diacylglycerol to PG. It requires a divalent metal cation cofactor.

## Reactions
1. NADH + Dihydroxyacetone phosphate + Hydrogen Ion => NAD + Glycerol 3-phosphate; enzyme: Glycerol-3-phosphate dehydrogenase [NAD(+)], cytoplasmic (Gpdh)
2. Tetradecanoyl-CoA + Glycerol 3-phosphate => Coenzyme A + LPA(14:0/0:0); enzyme: BcDNA.GH07066 (mino)
3. LPA(14:0/0:0) + cis-Vaccenoyl-CoA => Coenzyme A + PA(14:0/18:1(11Z)); enzyme: 1-acyl-sn-glycerol-3-phosphate acyltransferase (Agpat1)
4. Transport: PA(14:0/18:1(11Z)) [Mitochondrial Outer Membrane] => PA(14:0/18:1(11Z)) [Mitochondrial Inner Membrane]
5. Cytidine triphosphate + PA(14:0/18:1(11Z)) => CDP-DG(14:0/18:1(11Z)) + Pyrophosphate; enzyme: Phosphatidate cytidylyltransferase (CdsA-RA); EC 2.7.7.41
6. CDP-DG(14:0/18:1(11Z)) + Glycerol 3-phosphate => Cytidine monophosphate + PGP(14:0/18:1(11Z)); enzyme: CDP-diacylglycerol--glycerol-3-phosphate 3-phosphatidyltransferase (PL D); EC 2.7.8.5
7. Water + PGP(14:0/18:1(11Z)) => Phosphate + PG(14:0/18:1(11Z)); enzyme: Phosphatidylglycerophosphatase and protein-tyrosine phosphatase 1 (PTPMT1)
8. CDP-DG(18:2(9Z,12Z)/20:1(11Z)) + PG(14:0/18:1(11Z)) => Cytidine monophosphate + CL(14:0/18:1(11Z)/18:2(9Z,12Z)/20:1(11Z)); enzyme: Probable cardiolipin synthase (CMP-forming) (CLS)

## Linked pathways
Glycolysis via Dihydroxyacetone phosphate

## Proteins
Phosphatidate cytidylyltransferase (CdsA-RA, B6IDT4); BcDNA.GH07066 (mino, Q9Y137); 1-acyl-sn-glycerol-3-phosphate acyltransferase (Agpat1, Q9VYJ4); Glycerol-3-phosphate dehydrogenase [NAD(+)], cytoplasmic (Gpdh, Q9VML0); CDP-diacylglycerol--glycerol-3-phosphate 3-phosphatidyltransferase (PL D, Q9VE36); Phosphatidylglycerophosphatase and protein-tyrosine phosphatase 1 (PTPMT1, Q9VCI6); Probable cardiolipin synthase (CMP-forming) (CLS, Q9VBN4)

## Metabolites
CDP-DG(14:0/18:1(11Z)); CDP-DG(18:2(9Z,12Z)/20:1(11Z)); CL(14:0/18:1(11Z)/18:2(9Z,12Z)/20:1(11Z)); Coenzyme A; Cytidine monophosphate; Cytidine triphosphate; Dihydroxyacetone phosphate; Glycerol 3-phosphate; Hydrogen Ion; LPA(14:0/0:0); NAD; NADH; PA(14:0/18:1(11Z)); PG(14:0/18:1(11Z)); PGP(14:0/18:1(11Z)); Phosphate; Pyrophosphate; Tetradecanoyl-CoA; Water; cis-Vaccenoyl-CoA

## References
PMID 21676256, PMID 22409430, PMID 21985965, PMID 10731132, PMID 12537568, PMID 12537572